376_genome (pavan-kumar-s/community_modelling): jasmonic acid biosynthesis
Organism: an organism or community that the file does not name
5 reactions and 1 gene.

1. acyl-CoA oxidase (octadecanoyl-CoA), peroxisomal (rxn09475_c0), EC 1.3.3.6
   H+ + O2 + strcoa => H2O2 + (2E)-Octadecenoyl-CoA  (cytosol)
   Genes: NODE_9_128667_129710

2. acyl-CoA oxidase (hexadecanoyl-CoA), peroxisomal (rxn09476_c0), EC 1.3.3.6
   O2 + Palmitoyl-CoA => H2O2 + (2E)-Hexadecenoyl-CoA  (cytosol)
   Genes: NODE_9_128667_129710

3. acyl-CoA oxidase (rxn09477_c0), EC 1.3.3.6
   O2 + Myristoyl-CoA => H2O2 + (2E)-Tetradecenoyl-CoA  (cytosol)
   Genes: NODE_9_128667_129710

4. acyl-CoA oxidase (dodecanoyl-CoA), peroxisomal (rxn09478_c0), EC 1.3.3.6
   O2 + Lauroyl-CoA => H2O2 + (2E)-Dodecenoyl-CoA  (cytosol)
   Genes: NODE_9_128667_129710

5. acyl-CoA oxidase (decanoyl-CoA), peroxisomal (rxn09479_c0), EC 1.3.3.6
   O2 + Decanoyl-CoA => H2O2 + (2E)-Decenoyl-CoA  (cytosol)
   Genes: NODE_9_128667_129710